De Novo Triacylglycerol Biosynthesis TG(20:5(5Z,8Z,11Z,14Z,17Z)/20:5(5Z,8Z,11Z,14Z,17Z)/24:1(15Z)) (SMP0092214, PW093235)

Organism: Rattus norvegicus
Category: Metabolite Pathway / Metabolic

Summary:
A triglyceride (TG, triacylglycerol, TAG, or triacylglyceride) is an ester derived from glycerol and three fatty acids. Triglycerides are the main constituents of body fat in humans and other animals, as well as vegetable fat. They are also present in the blood to enable the bidirectional transference of adipose fat and blood glucose from the liver, and are a major component of human skin oils (Wikipedia). De novo biosynthesis of triglycerides is also known as the phosphatidic acid pathway, and it is mainly associated with the liver and adipose tissue. All membrane-localized enzymes are coloured dark green in the image. First, dihydroxyacetone phosphate (or glycerone phosphate) from glycolysis is used by the cytosolic enzyme glycerol-3-phosphate dehydrogenase [NAD(+)] to synthesize sn-glycerol 3-phosphate. Second, the mitochondrial outer membrane enzyme glycerol-3-phosphate acyltransferase esterifies an acyl-group to the sn-1 position of sn-glycerol 3-phosphate to form 1-acyl-sn-glycerol 3-phosphate (lysophosphatidic acid or LPA). The next three steps are localized to the endoplasmic reticulum membrane. The enzyme 1-acyl-sn-glycerol-3-phosphate acyltransferase converts LPA into phosphatidic acid (1,2-diacyl-sn-glycerol 3-phosphate) by esterifying an acyl-group to the sn-2 position of the glycerol backbone. Next, magnesium-dependent phosphatidate phosphatase catalyzes the conversion of phosphatidic acid into diacylglycerol. Last, the enzyme diacylglycerol O-acyltransferase synthesizes triacylglycerol from diacylglycerol and a fatty acyl-CoA.

Reactions and transport:
1. NADH + Dihydroxyacetone phosphate + Hydrogen Ion => NAD + Glycerol 3-phosphate; catalyst: Glycerol-3-phosphate dehydrogenase [NAD(+)], cytoplasmic (Gpd1l)
2. Eicosapentaenoyl-CoA + Glycerol 3-phosphate => Coenzyme A + LPA(20:5(5Z,8Z,11Z,14Z,17Z)/0:0); catalyst: Glycerol-3-phosphate acyltransferase 2, mitochondrial (Gpat2)
3. Transport: LPA(20:5(5Z,8Z,11Z,14Z,17Z)/0:0) [Mitochondrial Outer Membrane] => LPA(20:5(5Z,8Z,11Z,14Z,17Z)/0:0) [Endoplasmic Reticulum Membrane]
4. Eicosapentaenoyl-CoA + LPA(20:5(5Z,8Z,11Z,14Z,17Z)/0:0) => Coenzyme A + PA(20:5(5Z,8Z,11Z,14Z,17Z)/20:5(5Z,8Z,11Z,14Z,17Z)); catalyst: 1-acylglycerol-3-phosphate O-acyltransferase 1
5. Water + PA(20:5(5Z,8Z,11Z,14Z,17Z)/20:5(5Z,8Z,11Z,14Z,17Z)) => DG(20:5(5Z,8Z,11Z,14Z,17Z)/20:5(5Z,8Z,11Z,14Z,17Z)/0:0) + Phosphate; catalyst: Lipin 2
6. Nervonoyl-CoA + DG(20:5(5Z,8Z,11Z,14Z,17Z)/20:5(5Z,8Z,11Z,14Z,17Z)/0:0) => Coenzyme A + TG(20:5(5Z,8Z,11Z,14Z,17Z)/20:5(5Z,8Z,11Z,14Z,17Z)/24:1(15Z)); catalyst: Diacylglycerol O-acyltransferase (Dgat1)

Linked pathways:
Glycolysis via Dihydroxyacetone phosphate

Proteins:
Glycerol-3-phosphate dehydrogenase [NAD(+)] (Gpd1l, D3ZAP9); Glycerol-3-phosphate acyltransferase 2, mitochondrial (Gpat2, D3ZI76); 1-acylglycerol-3-phosphate O-acyltransferase 1; Lipin 2; Diacylglycerol O-acyltransferase 1 (Dgat1, Q9ERM3)

Metabolites:
Coenzyme A; DG(20:5(5Z,8Z,11Z,14Z,17Z)/20:5(5Z,8Z,11Z,14Z,17Z)/0:0); Dihydroxyacetone phosphate; Eicosapentaenoyl-CoA; Glycerol 3-phosphate; Hydrogen Ion; LPA(20:5(5Z,8Z,11Z,14Z,17Z)/0:0); NAD; NADH; Nervonoyl-CoA; PA(20:5(5Z,8Z,11Z,14Z,17Z)/20:5(5Z,8Z,11Z,14Z,17Z)); Phosphate; TG(20:5(5Z,8Z,11Z,14Z,17Z)/20:5(5Z,8Z,11Z,14Z,17Z)/24:1(15Z)); Water

References:
PMID 15057822, PMID 22673903